One subsystem of bin_140 (David-Lee86/min-com-choc), a genome-scale metabolic model of an organism or community that the file does not name: 4 reactions and 1 gene.

- lactose 6'-phosphate + H2O => D-galactopyranose 6-phosphate + D-glucopyranose in the cytosol. 6-phospho-lactosidase, no gene assigned.
- D-galactopyranose 6-phosphate => D-tagatofuranose 6-phosphate in the cytosol. D-Galactose 6-phosphate ketol-isomerase, encoded by bin_140_contig50_5150_5656_+.
- D-tagatofuranose 6-phosphate + ATP => H+ + D-tagatofuranose 1,6-bisphosphate + ADP in the cytosol. ATP:D-tagatose-6-phosphate 1-phosphotransferase, no gene assigned.
- D-tagatofuranose 1,6-bisphosphate => glycerone phosphate + D-glyceraldehyde 3-phosphate in the cytosol. D-Tagatose 1,6-bisphosphate triosephosphate lyase, no gene assigned.

Subsystem: lactose and galactose degradation I